Fatty Acid Degradation in Stenotrophomonas maltophilia K279a
Subsystem of KBase model GCF_000072485.1, a genome-scale metabolic model of Stenotrophomonas maltophilia K279a. It holds 5 reactions and 9 genes.
The model file names no subsystems; reactions are grouped by the subsystem or pathway that their identifiers have in BiGG, VMH, KEGG or MetaCyc, so a group may be only a fragment of its pathway.

1. (S)-3-Hydroxybutanoyl-CoA:NAD+ oxidoreductase (rxn01451_c0), EC 1.1.1.211, 1.1.1.35
   NAD + (S)-3-Hydroxybutyryl-CoA ⇌ NADH + H+ + Acetoacetyl-CoA  (cytosol)
   Genes: SMLT_RS01245 and SMLT_RS10605 and SMLT_RS16940 and SMLT_RS09895

2. Acetyl-CoA:acetyl-CoA C-acetyltransferase (rxn00178_c0), EC 2.3.1.9
   2 Acetyl-CoA ⇌ CoA + Acetoacetyl-CoA  (cytosol)
   Genes: (SMLT_RS16795 and SMLT_RS00760 and SMLT_RS09890) or (SMLT_RS16795 and SMLT_RS00760 and SMLT_RS09890)

3. (S)-3-Hydroxybutanoyl-CoA 3-epimerase (rxn02345_c0), EC 5.1.2.3
   (S)-3-Hydroxybutyryl-CoA ⇌ (R)-3-Hydroxybutanoyl-CoA  (cytosol)
   Genes: SMLT_RS16940

4. (S)-3-Hydroxybutanoyl-CoA hydro-lyase (rxn02167_c0), EC 4.2.1.-, 4.2.1.17, 4.2.1.55
   (S)-3-Hydroxybutyryl-CoA ⇌ H2O + Crotonyl-CoA  (cytosol)
   Genes: SMLT_RS16940 and SMLT_RS06160 and SMLT_RS09895

5. Butanoyl-CoA:oxygen 2-oxidoreductase (rxn00872_c0), EC 1.3.3.6, 1.3.8.1, 1.3.99.-
   Crotonyl-CoA + FADH2 → FAD + H+ + Butyryl-CoA  (cytosol)
   Genes: SMLT_RS01125